Benzoate degradation in Listeria monocytogenes serotype 1/2a str. 10-1047
Subsystem of 1196190.3 (emmamglass/PATHGENN), a genome-scale metabolic model of Listeria monocytogenes serotype 1/2a str. 10-1047. It holds 7 reactions and 11 genes.
The model file names no subsystems; reactions are grouped by the subsystem or pathway that their identifiers have in BiGG, VMH, KEGG or MetaCyc, so a group may be only a fragment of its pathway.
Gene identifiers with a prefix, such as bst:GYO_2934, appear to be sequence matches in KEGG and can belong to other species.

reaction | equation | compartment | EC | gene rule | PMID
4-Carboxymuconolactone carboxy-lyase | 4-Carboxymuconolactone + H+ -> 3-oxoadipate-enol-lactone + CO2 | cytosol | 4.1.1.44 | bst:GYO_2934 or rsc:RCFBP_11121 or mme:Marme_0104 or dti:Desti_1528 | -
4-Carboxymethylbut-3-en-4-olide enol-lactonohydrolase | 3-oxoadipate-enol-lactone + H2O <-> 3-Oxoadipate + H+ | cytosol | 3.1.1.24 | csg:Cylst_2467 or nsp:BMF81_04601 or mfi:DSM1535_1881 | -
rxn03864 | 2-Hydroxycyclohexane-1-carboxyl-CoA + NAD -> 2-Oxocyclohexane-1-carbonyl-CoA + NADH + H+ | cytosol | 1.1.1.- | mll:B1R94_28025 | -
2,3-Dihydroxybenzoate carboxy-lyase | 2,3-Dihydroxybenzoate + H+ -> Catechol + CO2 | cytosol | 4.1.1.46 | psin:CAK95_14285 | -
Catechol:oxygen 2,3-oxidoreductase(decyclizing) | O2 + Catechol -> 2-Hydroxymuconic semialdehyde + H+ | cytosol | 1.13.11.2 | lmn:LM5578_0721 | -
2,3-dihydroxybenzenesulfonate 2,3-dioxygenase | 3-Sulfocatechol + H2O + O2 -> 2 H+ + Sulfite + 2-Hydroxymuconate | cytosol | 1.13.11.2 | lmn:LM5578_0721 | -
4-oxalocrotonate tautomerase | 2-Hydroxymuconate <-> 4-Oxalocrotonate | cytosol | 5.3.2.-, 5.3.2.6 | lmo:lmo2564 | -